GLYCOLYSIS/GLUCONEOGENESIS in an organism or community that the file does not name
Subsystem of reduced_model_S40 (LewisLabUCSD/iCHO3K), a genome-scale metabolic model of an organism or community that the file does not name. It holds 42 reactions and 88 genes.

1. alcohol dehydrogenase, reversible rxn (ethanol -> acetaldehyde) (ALCD2if)
   NAD+ + ethanol → H+ + NADH + acetaldehyde  (cytosol)
   Genes: LOC100756617 or Adh7 or LOC100760081 or LOC100767061 or LOC100767633 or Adh5 or LOC100773005 or LOC100766767

2. aldehyde dehydrogenase (acetaldehyde, NAD) (ALDD2x), EC 1.2.1.3, 1.2.1.5
   h2o + NAD+ + acetaldehyde → 2 H+ + NADH + acetate  (cytosol)
   Genes: LOC100755596 or LOC100757371 or Aldh3b2 or Aldh7a1 or LOC100757658 or Aldh9a1 or LOC100756470 or LOC100761706 or Aldh1a2 or Aldh1a3 or LOC100768367 or LOC100768654 or Aldh16a1

3. acetyl-CoA synthetase (ACS), EC 6.2.1.1
   atp c10h12n5o13p3 + acetate + CoA → amp c10h12n5o7p + diphosphate + acetyl-coa  (cytosol)
   Genes: Acss2

4. aldehyde dehydrogenase (acetaldehyde, NADP) (ALDD2y), EC 1.2.1.-, 1.2.1.4, 1.2.1.5
   h2o + NADP+ + acetaldehyde → 2 H+ + acetate + NADPH  (cytosol)
   Genes: Aldh1a2 or LOC100757371 or Aldh3b2 or LOC100756470 or Aldh16a1

5. alcohol dehydrogenase (ethanol, NADP), reversible reaction (ALCD2yf)
   NADP+ + ethanol → H+ + NADPH + acetaldehyde  (cytosol)
   Genes: Akr1a1

6. aldehyde dehydrogenase (acetylaldehyde, NAD), mitochondrial (ALDD2xm), EC 1.2.1.3, 1.2.1.5
   h2o + NAD+ + acetaldehyde → 2 H+ + NADH + acetate  (mitochondrion)
   Genes: Aldh1b1 or Aldh2

7. catalase A, peroxisomal (ethanol) (CAT2p), EC 1.11.1.6
   hydrogen peroxide + ethanol → 2 h2o + acetaldehyde  (peroxisome)
   Genes: Cat

8. hexokinase (D-glucose:ATP) (HEX1), EC 2.7.1.1, 2.7.1.2
   atp c10h12n5o13p3 + d-glucose → H+ + adp c10h12n5o10p2 + d-glucose 6-phosphate  (cytosol)
   Genes: Gck or Hk1 or Hk2 or Hk3 or Hkdc1

9. Alpha-D-Glucose 6-Phosphate Ketol-Isomerase (HMR_7748)
   beta-d-glucose-6-phosphate ⇌ d-glucose 6-phosphate  (cytosol)
   Genes: Gpi

10. glucose-6-phosphate isomerase (PGI), EC 5.3.1.9
   d-glucose 6-phosphate ⇌ d-fructose 6-phosphate  (cytosol)
   Genes: Gpi

11. Beta-D-Glucose 6-Phosphate Ketol-Isomerase (HMR_7749)
   beta-d-glucose-6-phosphate ⇌ d-fructose 6-phosphate  (cytosol)
   Genes: Gpi

12. phosphofructokinase (PFK), EC 2.7.1.11
   atp c10h12n5o13p3 + d-fructose 6-phosphate → H+ + adp c10h12n5o10p2 + d-fructose 1,6-bisphosphate  (cytosol)
   Genes: Pfkp or Pfkl or Pfkm or (Pfkp and Pfkl) or (Pfkp and Pfkm) or (Pfkm and Pfkl)

13. fructose-bisphosphate aldolase (FBA), EC 4.1.2.13
   d-fructose 1,6-bisphosphate ⇌ dihydroxyacetone phosphate + glyceraldehyde 3-phosphate  (cytosol)
   Genes: Aldoa or Aldoc or Aldob or LOC100753853

14. triose-phosphate isomerase (TPI), EC 5.3.1.1
   dihydroxyacetone phosphate ⇌ glyceraldehyde 3-phosphate  (cytosol)
   Genes: Tpi1

15. glyceraldehyde-3-phosphate dehydrogenase (GAPD), EC 1.2.1.12, 1.2.1.59
   NAD+ + phosphate + glyceraldehyde 3-phosphate ⇌ H+ + NADH + 3-phospho-d-glyceroyl phosphate  (cytosol)
   Genes: Gapdh or Gapdhs or LOC100759100

16. acylphosphatase (ACYP), EC 3.6.1.7
   h2o + 3-phospho-d-glyceroyl phosphate → H+ + phosphate + 3-phospho-d-glycerate  (cytosol)
   Genes: Acyp2 or Acyp1

17. phosphoglycerate kinase (PGK), EC 2.7.2.3
   atp c10h12n5o13p3 + 3-phospho-d-glycerate ⇌ adp c10h12n5o10p2 + 3-phospho-d-glyceroyl phosphate  (cytosol)
   Genes: Pgk1 or Pgk2 or LOC113836728

18. Diphosphoglyceromutase (DPGM), EC 5.4.2.4
   3-phospho-d-glyceroyl phosphate ⇌ H+ + 2 3 disphospho d glycerate c3h3o10p2  (cytosol)
   Genes: Pgam1 or LOC100770062 or Pgam2 or Bpgm

19. 2,3-bisphosphoglycerate 3-phosphatase (BPGP)
   h2o + 2 3 disphospho d glycerate c3h3o10p2 → phosphate + d-glycerate 2-phosphate  (cytosol)
   Genes: Minpp1

20. enolase (ENO), EC 4.2.1.11
   d-glycerate 2-phosphate ⇌ h2o + phosphoenolpyruvate  (cytosol)
   Genes: LOC100750346 or Eno3 or LOC100752856 or Eno2 or LOC100766078 or Eno4 or LOC113830659

21. pyruvate kinase (PYK), EC 2.7.1.40
   H+ + adp c10h12n5o10p2 + phosphoenolpyruvate → atp c10h12n5o13p3 + pyruvate  (cytosol)
   Genes: Pklr or Pkm or LOC100774420

22. L-lactate dehydrogenase (LDH_L), EC 1.1.1.27
   NAD+ + (s)-lactate ⇌ H+ + NADH + pyruvate  (cytosol)
   Genes: Ldha or LOC100751672 or Ldhb or LOC100770821 or LOC100764142

23. GTP:pyruvate O2-phosphotransferase Purine metabolism EC:2.7.1.40 (r0122)
   H+ + gdp c10h12n5o11p2 + phosphoenolpyruvate → pyruvate + gtp c10h12n5o14p3  (cytosol)
   Genes: Pklr or Pkm or LOC100774420

24. CTP:pyruvate O2-phosphotransferase EC:2.7.1.40 (r0153)
   H+ + phosphoenolpyruvate + cdp c9h12n3o11p2 → pyruvate + ctp c9h12n3o14p3  (cytosol)
   Genes: Pklr or Pkm or LOC100774420

25. Pyruvate kinase(2) (r0165)
   H+ + udp c9h11n2o12p2 + phosphoenolpyruvate → pyruvate + Uridine 5'-triphosphate  (cytosol)
   Genes: Pklr or Pkm or LOC100774420

26. Pyruvate kinase (dATP) (r0280), EC 2.7.1.40
   H+ + phosphoenolpyruvate + dadp c10h12n5o9p2 → pyruvate + datp c10h12n5o12p3  (cytosol)
   Genes: Pklr or Pkm or LOC100774420

27. Glycolysis / Glyconeogenesis EC:2.7.1.1 (r0355), EC 2.7.1.2
   d-glucose + datp c10h12n5o12p3 → H+ + d-glucose 6-phosphate + dadp c10h12n5o9p2  (cytosol)
   Genes: Gck or Hk1 or Hk2 or Hk3 or Hkdc1

28. phosphoglucomutase (PGMT), EC 5.4.2.2, 5.4.2.5, 5.4.2.8
   d-glucose 1-phosphate ⇌ d-glucose 6-phosphate  (cytosol)
   Genes: Pgm1 or Pgm2 or Pgm5

29. Pyruvate kinase (dGTP) (r0413)
   H+ + phosphoenolpyruvate + dgdp c10h12n5o10p2 → pyruvate + dgtp c10h12n5o13p3  (cytosol)
   Genes: Pklr or Pkm or LOC100774420

30. phosphoglycerate mutase (PGM), EC 5.4.2.1, 5.4.2.11, 5.4.2.12
   d-glycerate 2-phosphate ⇌ 3-phospho-d-glycerate  (cytosol)
   Genes: Pgam1 or LOC100770062 or Pgam2 or Bpgm

31. Diphosphoglycerate phosphatase (DPGase)
   h2o + 2 3 disphospho d glycerate c3h3o10p2 → phosphate + 3-phospho-d-glycerate  (cytosol)
   Genes: Pgam1 or LOC100770062 or Pgam2 or Bpgm

32. Pyruvate dehydrogenase (PDHm), EC 1.2.1, 1.2.1.51, 1.2.4.1
   pyruvate + CoA + NAD+ → acetyl-coa + NADH + co2  (mitochondrion)
   Genes: Dlat and (Dld or LOC113833384) and Pdhx and (Pdha1 or LOC100772790) and Pdhb

33. Phosphoenolpyruvate carboxykinase (GTP) (PEPCKm), EC 4.1.1.32
   oxaloacetate + gtp c10h12n5o14p3 → co2 + gdp c10h12n5o11p2 + phosphoenolpyruvate  (mitochondrion)
   Genes: Pck2 or Pck1

34. (S)-Lactate:NAD+ oxidoreductase Glycolysis / Gluconeogenesis / Pyruvate metabolism EC:1.1.1.27 (r0173)
   NAD+ + (s)-lactate ⇌ pyruvate + H+ + NADH  (peroxisome)
   Genes: Ldha or Ldhb or LOC100770821 or LOC100764142

35. glycerol-3-phosphate dehydrogenase (NAD), peroxisome (r0202), EC 1.1.1.8, 1.1.1.94
   NAD+ + glycerol 3-phosphate ⇌ H+ + NADH + dihydroxyacetone phosphate  (peroxisome)
   Genes: Gpd1 or LOC100768514 or Gpd1l

36. Glycolysis / Glyconeogenesis EC:2.7.1.1 (r0354)
   d-glucose + itp c10h11n4o14p3 → H+ + d-glucose 6-phosphate + idp c10h11n4o11p2  (cytosol)
   Genes: Gck or Hk1 or Hk2 or Hk3 or Hkdc1

37. D-Glucose 1-Epimerase (GALM2)
   d-glucose ⇌ beta-d-glucose  (cytosol)
   Genes: Galm

38. Hexokinase (Beta D-glucose:ATP) (HEX2)
   atp c10h12n5o13p3 + beta-d-glucose → H+ + adp c10h12n5o10p2 + beta-d-glucose-6-phosphate  (cytosol)
   Genes: Gck or Hk1 or Hk2 or Hk3 or Hkdc1

39. ADP:D-Glucose 6-Phosphotransferase (HMR_7747)
   adp c10h12n5o10p2 + beta-d-glucose → amp c10h12n5o7p + H+ + beta-d-glucose-6-phosphate  (cytosol)
   Genes: Adpgk

40. ADP-dependent glucokinase (Adpgk)
   adp c10h12n5o10p2 + d-glucose → H+ + amp c10h12n5o7p + d-glucose 6-phosphate  (endoplasmic reticulum)
   Genes: Adpgk

41. glucose-6-phosphate phosphatase, edoplasmic reticular (G6PPer), EC 3.1.3.58, 3.1.3.9
   h2o + d-glucose 6-phosphate → d-glucose + phosphate  (endoplasmic reticulum)
   Genes: G6pc2 or G6pc1 or G6pc3

42. Carbamoyl phosphate phosphotransferase, endoplasmic reticulum (CBPPer)
   H+ + d-glucose + carbamoyl phosphate → co2 + d-glucose 6-phosphate + ammonium  (endoplasmic reticulum)
   Genes: G6pc1 or G6pc2 or G6pc3